Chondroitin sulfate degradation in Homo sapiens
Subsystem of blankName (saracardoso/Metabolic_Models), a genome-scale metabolic model of Homo sapiens. It holds 44 reactions and 17 genes.

1. MAR07501
   chondroitin sulfate A (GalNAc4S-GlcA) proteoglycan + H2O -> [protein]-L-serine + chondroitin sulfate A (GalNAc4S-GlcA), free chain  (lysosome)

2. MAR07502, EC 3.1.6.12
   chondroitin sulfate A (GalNAc4S-GlcA), free chain + H2O -> chondroitin sulfate A (GalNAc4S-GlcA), degradation product 1 + H+ + sulfate  (lysosome)
   Genes: ARSB

3. MAR07504, EC 3.2.1.52
   chondroitin sulfate A (GalNAc4S-GlcA), degradation product 1 + H2O -> chondroitin sulfate A (GalNAc4S-GlcA), degradation product 2 + N-acetylgalactosamine  (lysosome)
   Genes: HEXB or HEXD or HEXA

4. MAR07505, EC 3.2.1.31
   chondroitin sulfate A (GalNAc4S-GlcA), degradation product 2 + H2O -> chondroitin sulfate A (GalNAc4S-GlcA), degradation product 3 + glucuronate  (lysosome)
   Genes: KL or GUSB

5. MAR07506, EC 3.1.6.12
   chondroitin sulfate A (GalNAc4S-GlcA), degradation product 3 + H2O -> chondroitin sulfate A (GalNAc4S-GlcA), degradation product 4 + H+ + sulfate  (lysosome)
   Genes: ARSB

6. MAR07507, EC 3.2.1.35, 3.2.1.52
   chondroitin sulfate A (GalNAc4S-GlcA), degradation product 4 + H2O -> chondroitin sulfate A (GalNAc4S-GlcA), degradation product 5 + N-acetylgalactosamine  (lysosome)
   Genes: HEXB or HYAL2 or HYAL4 or SPAM1 or HYAL1 or HEXD or HYAL3 or HEXA

7. MAR07508
   chondroitin sulfate A (GalNAc4S-GlcA), degradation product 5 + 4 H2O -> D-xylose + 2 galactose + glucuronate + H+ + sulfate  (lysosome)

8. MAR07503, EC 3.2.1.35, 3.2.1.52
   chondroitin sulfate A (GalNAc4S-GlcA), free chain + 2 H2O -> chondroitin sulfate A (GalNAc4S-GlcA), degradation product 2 + H+ + N-acetylgalactosamine + sulfate  (lysosome)
   Genes: HEXB or HYAL2 or HYAL4 or SPAM1 or HYAL1 or HEXD or HYAL3 or HEXA Closed in the default model.

9. MAR07513
   chondroitin sulfate B - dermatan sulfate (IdoA2S-GalNAc4S) proteoglycan + H2O -> [protein]-L-serine + chondroitin sulfate B - dermatan sulfate (IdoA2S-GalNAc4S), free chain  (lysosome)

10. MAR07514, EC 3.1.6.12
   chondroitin sulfate B - dermatan sulfate (IdoA2S-GalNAc4S), free chain + H2O -> chondroitin sulfate B - dermatan sulfate (IdoA2S-GalNAc4S), degradation product 1 + H+ + sulfate  (lysosome)
   Genes: ARSB

11. MAR07516, EC 3.2.1.52
   chondroitin sulfate B - dermatan sulfate (IdoA2S-GalNAc4S), degradation product 1 + H2O -> chondroitin sulfate B - dermatan sulfate (IdoA2S-GalNAc4S), degradation product 2 + N-acetylgalactosamine  (lysosome)
   Genes: HEXB or HEXD or HEXA

12. MAR07517, EC 3.1.6.13
   chondroitin sulfate B - dermatan sulfate (IdoA2S-GalNAc4S), degradation product 2 + H2O -> chondroitin sulfate B - dermatan sulfate (IdoA2S-GalNAc4S), degradation product 3 + H+ + sulfate  (lysosome)
   Genes: IDS

13. MAR07518, EC 3.2.1.76
   chondroitin sulfate B - dermatan sulfate (IdoA2S-GalNAc4S), degradation product 3 + H2O -> chondroitin sulfate A (GalNAc4S-GlcA), degradation product 3 + L-iduronic acid  (lysosome)
   Genes: IDUA

14. MAR07515, EC 3.2.1.35, 3.2.1.52
   chondroitin sulfate B - dermatan sulfate (IdoA2S-GalNAc4S), free chain + 2 H2O -> chondroitin sulfate B - dermatan sulfate (IdoA2S-GalNAc4S), degradation product 2 + H+ + N-acetylgalactosamine + sulfate  (lysosome)
   Genes: HEXB or HYAL2 or HYAL4 or SPAM1 or HYAL1 or HEXD or HYAL3 or HEXA Closed in the default model.

15. MAR07525
   chondroitin sulfate C (GalNAc6S-GlcA) proteoglycan + H2O -> [protein]-L-serine + chondroitin sulfate C (GalNAc6S-GlcA), free chain  (lysosome)

16. MAR07526, EC 3.1.6.4, 3.2.1.18, 3.2.1.23, 3.4.16.5
   chondroitin sulfate C (GalNAc6S-GlcA), free chain + H2O -> chondroitin sulfate C (GalNAc6S-GlcA), degradation product 1 + H+ + sulfate  (lysosome)
   Genes: CTSA and GALNS and GLB1 and NEU1

17. MAR07528, EC 3.2.1.52
   chondroitin sulfate C (GalNAc6S-GlcA), degradation product 1 + H2O -> chondroitin sulfate C (GalNAc6S-GlcA), degradation product 2 + N-acetylgalactosamine  (lysosome)
   Genes: HEXB or HEXD or HEXA

18. MAR07529, EC 3.2.1.31
   chondroitin sulfate C (GalNAc6S-GlcA), degradation product 2 + H2O -> chondroitin sulfate C (GalNAc6S-GlcA), degradation product 3 + glucuronate  (lysosome)
   Genes: KL or GUSB

19. MAR07530, EC 3.1.6.4, 3.2.1.18, 3.2.1.23, 3.4.16.5
   chondroitin sulfate C (GalNAc6S-GlcA), degradation product 3 + H2O -> chondroitin sulfate C (GalNAc6S-GlcA), degradation product 4 + H+ + sulfate  (lysosome)
   Genes: CTSA and GALNS and GLB1 and NEU1

20. MAR07532, EC 3.2.1.52
   chondroitin sulfate C (GalNAc6S-GlcA), degradation product 4 + H2O -> chondroitin sulfate C (GalNAc6S-GlcA), degradation product 5 + N-acetylgalactosamine  (lysosome)
   Genes: HEXB or HEXD or HEXA

21. MAR07533
   chondroitin sulfate C (GalNAc6S-GlcA), degradation product 5 + 4 H2O -> D-xylose + 2 galactose + glucuronate + H+ + sulfate  (lysosome)

22. MAR07531, EC 3.2.1.52
   chondroitin sulfate C (GalNAc6S-GlcA), degradation product 3 + 2 H2O -> chondroitin sulfate C (GalNAc6S-GlcA), degradation product 5 + H+ + N-acetylgalactosamine + sulfate  (lysosome)
   Genes: HEXB or HEXD or HEXA

23. MAR07527, EC 3.2.1.52
   chondroitin sulfate C (GalNAc6S-GlcA), free chain + 2 H2O -> chondroitin sulfate C (GalNAc6S-GlcA), degradation product 2 + H+ + N-acetylgalactosamine + sulfate  (lysosome)
   Genes: HEXB or HEXD or HEXA

24. MAR07541
   chondroitin sulfate D (GlcNAc6S-GlcA2S) proteoglycan + H2O -> [protein]-L-serine + chondroitin sulfate D (GlcNAc6S-GlcA2S), free chain  (lysosome)

25. MAR07542, EC 3.1.6.4, 3.2.1.18, 3.2.1.23, 3.4.16.5
   chondroitin sulfate D (GlcNAc6S-GlcA2S), free chain + H2O -> chondroitin sulfate D (GlcNAc6S-GlcA2S), degradation product 1 + H+ + sulfate  (lysosome)
   Genes: CTSA and GALNS and GLB1 and NEU1

26. MAR07544, EC 3.2.1.52
   chondroitin sulfate D (GlcNAc6S-GlcA2S), degradation product 1 + H2O -> chondroitin sulfate D (GlcNAc6S-GlcA2S), degradation product 2 + N-acetylgalactosamine  (lysosome)
   Genes: HEXB or HEXD or HEXA

27. MAR07545
   chondroitin sulfate D (GlcNAc6S-GlcA2S), degradation product 2 + H2O -> chondroitin sulfate D (GlcNAc6S-GlcA2S), degradation product 3 + H+ + sulfate  (lysosome)

28. MAR07546, EC 3.2.1.31
   chondroitin sulfate D (GlcNAc6S-GlcA2S), degradation product 3 + H2O -> chondroitin sulfate D (GlcNAc6S-GlcA2S), degradation product 4 + glucuronate  (lysosome)
   Genes: KL or GUSB

29. MAR07547, EC 3.1.6.4, 3.2.1.18, 3.2.1.23, 3.4.16.5
   chondroitin sulfate D (GlcNAc6S-GlcA2S), degradation product 4 + H2O -> chondroitin sulfate D (GlcNAc6S-GlcA2S), degradation product 5 + H+ + sulfate  (lysosome)
   Genes: CTSA and GALNS and GLB1 and NEU1

30. MAR07549, EC 3.2.1.52
   chondroitin sulfate D (GlcNAc6S-GlcA2S), degradation product 5 + H2O -> chondroitin sulfate D (GlcNAc6S-GlcA2S), degradation product 6 + N-acetylgalactosamine  (lysosome)
   Genes: HEXB or HEXD or HEXA

31. MAR07550
   chondroitin sulfate D (GlcNAc6S-GlcA2S), degradation product 6 + H2O -> chondroitin sulfate C (GalNAc6S-GlcA), degradation product 5 + H+ + sulfate  (lysosome)

32. MAR07548, EC 3.2.1.52
   chondroitin sulfate D (GlcNAc6S-GlcA2S), degradation product 4 + 2 H2O -> chondroitin sulfate D (GlcNAc6S-GlcA2S), degradation product 6 + H+ + N-acetylgalactosamine + sulfate  (lysosome)
   Genes: HEXB or HEXD or HEXA

33. MAR07543, EC 3.2.1.52
   chondroitin sulfate D (GlcNAc6S-GlcA2S), free chain + 2 H2O -> chondroitin sulfate D (GlcNAc6S-GlcA2S), degradation product 2 + H+ + N-acetylgalactosamine + sulfate  (lysosome)
   Genes: HEXB or HEXD or HEXA

34. MAR07557
   chondroitin sulfate E (GalNAc4,6diS-GlcA) proteoglycan + H2O -> [protein]-L-serine + chondroitin sulfate E (GalNAc4,6diS-GlcA), free chain  (lysosome)

35. MAR07558, EC 3.1.6.12
   chondroitin sulfate E (GalNAc4,6diS-GlcA), free chain + H2O -> chondroitin sulfate E (GalNAc4,6diS-GlcA), degradation product 1 + H+ + sulfate  (lysosome)
   Genes: ARSB

36. MAR07560, EC 3.1.6.4, 3.2.1.18, 3.2.1.23, 3.4.16.5
   chondroitin sulfate E (GalNAc4,6diS-GlcA), degradation product 1 + H2O -> chondroitin sulfate E (GalNAc4,6diS-GlcA), degradation product 2 + H+ + sulfate  (lysosome)
   Genes: CTSA and GALNS and GLB1 and NEU1

37. MAR07561, EC 3.2.1.52
   chondroitin sulfate E (GalNAc4,6diS-GlcA), degradation product 2 + H2O -> chondroitin sulfate E (GalNAc4,6diS-GlcA), degradation product 3 + N-acetylgalactosamine  (lysosome)
   Genes: HEXB or HEXD or HEXA

38. MAR07562, EC 3.2.1.31
   chondroitin sulfate E (GalNAc4,6diS-GlcA), degradation product 3 + H2O -> chondroitin sulfate E (GalNAc4,6diS-GlcA), degradation product 4 + glucuronate  (lysosome)
   Genes: KL or GUSB

39. MAR07563, EC 3.2.1.52
   chondroitin sulfate E (GalNAc4,6diS-GlcA), degradation product 4 + 3 H2O -> chondroitin sulfate E (GalNAc4,6diS-GlcA), degradation product 7 + 2 H+ + N-acetylgalactosamine + 2 sulfate  (lysosome)
   Genes: HEXB or HEXD or HEXA

40. MAR07567
   chondroitin sulfate E (GalNAc4,6diS-GlcA), degradation product 7 + 5 H2O -> D-xylose + 2 galactose + glucuronate + 2 H+ + 2 sulfate  (lysosome)

41. MAR07564, EC 3.1.6.12
   chondroitin sulfate E (GalNAc4,6diS-GlcA), degradation product 4 + H2O -> chondroitin sulfate E (GalNAc4,6diS-GlcA), degradation product 5 + H+ + sulfate  (lysosome)
   Genes: ARSB

42. MAR07565, EC 3.4.16.5, 3.2.1.35, 3.1.6.4, 3.2.1.23
   chondroitin sulfate E (GalNAc4,6diS-GlcA), degradation product 5 + H2O -> chondroitin sulfate E (GalNAc4,6diS-GlcA), degradation product 6 + H+ + sulfate  (lysosome)
   Genes: CTSA or HYAL2 or HYAL4 or SPAM1 or HYAL1 or GALNS or GLB1 or HYAL3

43. MAR07566, EC 3.2.1.52
   chondroitin sulfate E (GalNAc4,6diS-GlcA), degradation product 6 + H2O -> chondroitin sulfate E (GalNAc4,6diS-GlcA), degradation product 7 + N-acetylgalactosamine  (lysosome)
   Genes: HEXB or HEXD or HEXA

44. MAR07559, EC 3.2.1.35, 3.2.1.52
   chondroitin sulfate E (GalNAc4,6diS-GlcA), free chain + 3 H2O -> chondroitin sulfate E (GalNAc4,6diS-GlcA), degradation product 3 + 2 H+ + N-acetylgalactosamine + 2 sulfate  (lysosome)
   Genes: HEXB or HYAL2 or HYAL4 or SPAM1 or HYAL1 or HEXD or HYAL3 or HEXA Closed in the default model.

Genes: ARSB, HEXB, HYAL2, HYAL4, SPAM1, HYAL1, HEXD, HYAL3, HEXA, KL, GUSB, IDS, IDUA, CTSA, GALNS, GLB1, NEU1